Riboflavin metabolism in Methylococcus capsulatus (strain ATCC 33009 / NCIMB 11132 / Bath)
Subsystem of Path2Models BMID000000141026, a genome-scale metabolic model of Methylococcus capsulatus (strain ATCC 33009 / NCIMB 11132 / Bath). It holds 11 reactions and 8 genes.
The model assigns no subsystems; reactions are grouped by the KEGG pathway of their KEGG reaction, so a group may be only a fragment of its pathway. Arrows are two-way because the pipeline did not curate directions.

1. ATP:FMN adenylyltransferase (MNXR55426_i), EC 2.7.7.2
   H(+) + ATP + flavin mononucleotide ⇌ diphosphate(3-) + FAD  (intracellular)
   Genes: ribF
   KEGG R00161

2. GTP 7,8-8,9-dihydrolase (diphosphate-forming) (MNXR2835_i), EC 3.5.4.25
   3 H2O + GTP ⇌ 2 H(+) + diphosphate(3-) + formate + 2,5-diamino-4-hydroxy-6-(5-phosphonatoribosylamino)pyrimidine(3-)  (intracellular)
   Genes: ribBA
   KEGG R00425

3. 2,5-Diamino-6-hydroxy-4-(5-phosphoribosylamino)-pyrimidine 2-aminohydrolase (MNXR1583_i), EC 3.5.4.26
   H(+) + H2O + 2,5-diamino-4-hydroxy-6-(5-phosphonatoribosylamino)pyrimidine(3-) ⇌ NH4(+) + 5-amino-6-(5-phospho-D-ribosylamino)uracil  (intracellular)
   Genes: ribD
   KEGG R03459

4. 5-amino-6-(5-phosphoribitylamino)uracil:NADP+ 1'-oxidoreductase (MNXR745_i), EC 1.1.1.193
   H(+) + 5-amino-6-(5-phospho-D-ribosylamino)uracil + NADPH ⇌ 5-amino-6-(5-phospho-D-ribitylamino)uracil + NADP(+)  (intracellular)
   Genes: ribD
   KEGG R03458

5. D-ribulose 5-phosphate formate-lyase (L-3,4-dihydroxybutan-2-one 4-phosphate-forming) (MNXR55201_i), EC 4.1.99.12
   H(+) + 1-deoxy-L-glycero-tetrulose 4-phosphate + formate ⇌ D-ribulose 5-phosphate(2-)  (intracellular)
   Genes: ribBA
   KEGG R07281

6. riboflavin-5-phosphate phosphohydrolase (acid optimum) (MNXR54973_i), EC 3.1.3.-, 3.1.3.2
   H2O + flavin mononucleotide ⇌ riboflavin + phosphate  (intracellular)
   Genes: MCA_RS10880
   KEGG R00548

7. ATP:riboflavin 5'-phosphotransferase (MNXR55877_i), EC 2.7.1.26
   H(+) + flavin mononucleotide + ADP ⇌ riboflavin + ATP  (intracellular)
   Genes: ribF
   KEGG R00549

8. 6,7-Dimethyl-8-(1-D-ribityl)lumazine:6,7-dimethyl-8-(1-D-ribityl)lumazine 2,3-butanediyltransferase (MNXR4584_i), EC 2.5.1.9
   H(+) + riboflavin + 5-amino-6-(D-ribitylamino)uracil ⇌ H(+) + 2 6,7-dimethyl-8-(1-D-ribityl)lumazine  (intracellular)
   Genes: MCA_RS08145 or MCA_RS09165
   KEGG R00066

9. 5-amino-6-(D-ribitylamino)uracil butanedionetransferase (MNXR55878_i), EC 2.5.1.78, 2.5.1.9
   H(+) + 6,7-dimethyl-8-(1-D-ribityl)lumazine + 2 H2O + phosphate ⇌ H(+) + 1-deoxy-L-glycero-tetrulose 4-phosphate + 5-amino-6-(D-ribitylamino)uracil  (intracellular)
   Genes: ribH
   KEGG R04457

10. CTP:riboflavin 5'-phosphotransferase (MNXR57281_i), EC 2.7.1.161
   H(+) + CDP + flavin mononucleotide ⇌ riboflavin + CTP(3-)  (intracellular)
   Genes: ribF
   KEGG R08574

11. R09083 (MNXR18583_i), EC 1.14.99.40
   5,6-dimethylbenzimidazole + H2O + D-erythrose 4-phosphate(2-) ⇌ FMNH2 + dioxygen  (intracellular)
   Genes: bluB
   KEGG R09083